One subsystem of 888060.3 (emmamglass/ProbioticsAndWomensHealth), a genome-scale metabolic model of Centipeda periodontii DSM 2778: 11 reactions and 11 genes.
The model file names no subsystems; reactions are grouped by the subsystem or pathway that their identifiers have in BiGG, VMH, KEGG or MetaCyc, so a group may be only a fragment of its pathway.
The model names genes by KEGG entries, such as selt:BCS37_09510. These are probably homologs, not this organism's own genes.

1. (R)-Methylmalonyl-Coa Coa-Carbonylmutase, EC 5.4.99.2
   L-methylmalonyl-CoA <-> Succinyl-CoA  (cytosol)
   Genes: selt:BCS37_09510 or sele:ADJ74_02805 or selo:AXE86_07475 or selt:BCS37_09505

2. 3-Hydroxy-2-methylpropanoate:NAD+ oxidoreductase, EC 1.1.1.31, 1.1.1.35
   (2R)-3-hydroxy-2-methylpropanoate + NAD <-> (2S)-2-methyl-3-oxopropanoate + NADH + H+  (cytosol)
   Genes: selt:BCS37_07355

3. Propionyl-Coa Carboxylase, EC 6.4.1.3
   ATP + Propionyl-CoA + H2CO3 -> D-methylmalonyl-CoA + ADP + Phosphate + H+  (cytosol)
   Genes: fsi:Flexsi_0532 or hxa:Halxa_2696

4. Methylmalonyl-Coa Epimerase, EC 5.1.99.1
   L-methylmalonyl-CoA <-> D-methylmalonyl-CoA  (cytosol)
   Genes: selt:BCS37_09495

5. Valine Transaminase, EC 2.6.1.42, 2.6.1.6
   L-Valine + 2-Oxoglutarate <-> L-Glutamate + 3-Methyl-2-oxobutanoate  (cytosol)
   Genes: selt:BCS37_08685

6. Isoleucine Transaminase, EC 2.6.1.42
   L-Isoleucine + 2-Oxoglutarate <-> L-Glutamate + 3MOP  (cytosol)
   Genes: selt:BCS37_08685

7. BRANCHED-CHAINAMINOTRANSFERLEU-RXN, EC 2.6.1.42, 2.6.1.6, 2.6.1.67
   L-Leucine + 2-Oxoglutarate <-> L-Glutamate + 4MOP  (cytosol)
   Genes: selt:BCS37_08685

8. 3-methyl-2-oxobutanoate dehydrogenase, 4-Methyl-2-oxopentanoate transforming, EC 1.2.4.4
   4MOP + TPP + H+ <-> 3-Methyl-1-hydroxybutyl-TPP + CO2  (cytosol)
   Genes: stq:Spith_2022 or sta:STHERM_c19760

9. 3-methyl-2-oxobutanoate dehydrogenase, 3-Methyl-2-oxopentanoate transforming, EC 1.2.4.4
   3MOP + TPP + H+ <-> 2-Methyl-1-hydroxybutyl-TPP + CO2  (cytosol)
   Genes: stq:Spith_2022 or sta:STHERM_c19760

10. 3-methyl-2-oxobutanoate dehydrogenase, EC 1.2.4.4
   TPP + H+ + 3-Methyl-2-oxobutanoate <-> CO2 + 2-Methyl-1-hydroxypropyl-TPP  (cytosol)
   Genes: stq:Spith_2022 or sta:STHERM_c19760

11. 3-methyl-2-oxobutanoate dehydrogenase, 2-Methyl-1-hydroxypropyl-ThPP transforming, EC 1.2.4.4
   2-Methyl-1-hydroxypropyl-TPP + Lipoamide <-> TPP + S-(2-Methylpropionyl)-dihydrolipoamide  (cytosol)
   Genes: stq:Spith_2022 or sta:STHERM_c19760

Genes: selt:BCS37_09510, sele:ADJ74_02805, selo:AXE86_07475, selt:BCS37_09505, stq:Spith_2022, sta:STHERM_c19760, selt:BCS37_07355, fsi:Flexsi_0532, hxa:Halxa_2696, selt:BCS37_08685, selt:BCS37_09495

Subsystem: Valine, leucine and isoleucine degradation